Path2Models BMID000000141779: Dioxin degradation
Organism: Streptococcus pyogenes serotype M28 (strain MGAS6180)
2 reactions and 3 genes.
The model assigns no subsystems; reactions are grouped by the KEGG pathway of their KEGG reaction, so a group may be only a fragment of its pathway. Arrows are two-way because the pipeline did not curate directions.

1. acetaldehyde:NAD+ oxidoreductase (CoA-acetylating), EC 1.2.1.10
   H(+) + NADH(2-) + acetyl-CoA(4-) ⇌ CoA + acetaldehyde + NAD(+)  (intracellular)
   Genes: M28_Spy0039 or MetaCyc_GHAD_71_MONOMER

2. R03966, EC 5.3.2.-, 5.3.2.6
   (3E)-2-oxohex-3-enedioate ⇌ (3E)-2-oxohex-3-enedioate  (intracellular)
   Genes: M28_Spy0835